Valine, leucine and isoleucine biosynthesis - Nocardioides sp. WV_118_6
KEGG pathway nocw00290
Organism: Nocardioides sp. WV_118_6 (Prokaryotes > Bacteria > Actinomycetota > Nocardioides)
Genes are placed on KEGG's reference pathway by orthology. The organism may not use every step.
Only part of this genome's gene assignments is listed here.
Class: Metabolism > Amino acid metabolism

## Valine/isoleucine biosynthesis, pyruvate => valine / 2-oxobutanoate => isoleucine (module M00019, complete in this genome)
1. Pyruvate => (S)-2-Acetolactate. (S)-2-Acetolactate + CO2 <=> 2 Pyruvate (R00226, EC 2.2.1.6). Catalysed by acetolactate synthase I/III small subunit: ilvN (ABFU82_12090).
2. (S)-2-Acetolactate <=> 3-Hydroxy-3-methyl-2-oxobutanoic acid (R05071, EC 1.1.1.86). Catalysed by ketol-acid reductoisomerase: ilvC (ABFU82_12085).
3. 3-Hydroxy-3-methyl-2-oxobutanoic acid <=> (R)-2,3-Dihydroxy-3-methylbutanoate. (R)-2,3-Dihydroxy-3-methylbutanoate + NADP+ <=> 3-Hydroxy-3-methyl-2-oxobutanoic acid + NADPH + H+ (R04440, EC 1.1.1.86). Catalysed by ketol-acid reductoisomerase: ilvC.
- Alternative to steps 2-3: (S)-2-Acetolactate => (R)-2,3-Dihydroxy-3-methylbutanoate. (R)-2,3-Dihydroxy-3-methylbutanoate + NADP+ <=> (S)-2-Acetolactate + NADPH + H+ (R04439, EC 1.1.1.86). Catalysed by ketol-acid reductoisomerase: ilvC.
4. (R)-2,3-Dihydroxy-3-methylbutanoate => 3-Methyl-2-oxobutanoic acid. (R)-2,3-Dihydroxy-3-methylbutanoate <=> 3-Methyl-2-oxobutanoic acid + H2O (R04441, EC 4.2.1.9). Catalysed by dihydroxy-acid dehydratase: ilvD (ABFU82_12140).
5. 3-Methyl-2-oxobutanoic acid => L-Valine. Reaction R01214.
6. New starting compound: 2-Oxobutanoate => (S)-2-Aceto-2-hydroxybutanoate. Pyruvate + 2-Oxobutanoate <=> (S)-2-Aceto-2-hydroxybutanoate + CO2 (R08648, EC 2.2.1.6). Catalysed by acetolactate synthase I/III small subunit: ilvN.
7. (S)-2-Aceto-2-hydroxybutanoate <=> (R)-3-Hydroxy-3-methyl-2-oxopentanoate (R05069, EC 1.1.1.86). Catalysed by ketol-acid reductoisomerase: ilvC.
8. (R)-3-Hydroxy-3-methyl-2-oxopentanoate <=> (R)-2,3-Dihydroxy-3-methylpentanoate. (R)-2,3-Dihydroxy-3-methylpentanoate + NADP+ <=> (R)-3-Hydroxy-3-methyl-2-oxopentanoate + NADPH + H+ (R05068, EC 1.1.1.86). Catalysed by ketol-acid reductoisomerase: ilvC.
9. (R)-2,3-Dihydroxy-3-methylpentanoate => (S)-3-Methyl-2-oxopentanoic acid. (R)-2,3-Dihydroxy-3-methylpentanoate <=> (S)-3-Methyl-2-oxopentanoic acid + H2O (R05070, EC 4.2.1.9). Catalysed by dihydroxy-acid dehydratase: ilvD.
10. (S)-3-Methyl-2-oxopentanoic acid => L-Isoleucine. Reaction R02199.

## Leucine biosynthesis, 2-oxoisovalerate => 2-oxoisocaproate (module M00432, complete in this genome)
1. 3-Methyl-2-oxobutanoic acid + Acetyl-CoA => alpha-Isopropylmalate. alpha-Isopropylmalate + CoA <=> Acetyl-CoA + 3-Methyl-2-oxobutanoic acid + H2O (R01213, EC 2.3.3.13). Catalysed by 2-isopropylmalate synthase: leuA (ABFU82_10210), cimA (ABFU82_11760).
2. alpha-Isopropylmalate <=> (2R,3S)-3-Isopropylmalate. alpha-Isopropylmalate <=> 2-Isopropylmaleate + H2O (R03968, EC 4.2.1.33). Catalysed by 3-isopropylmalate/(R)-2-methylmalate dehydratase large subunit: leuC (ABFU82_11475), leuC (ABFU82_17145); 3-isopropylmalate/(R)-2-methylmalate dehydratase small subunit: leuD (ABFU82_11470). Then: (2R,3S)-3-Isopropylmalate <=> 2-Isopropylmaleate + H2O (R04001, EC 4.2.1.33). Catalysed by 3-isopropylmalate/(R)-2-methylmalate dehydratase large subunit: leuC; 3-isopropylmalate/(R)-2-methylmalate dehydratase small subunit: leuD.
3. (2R,3S)-3-Isopropylmalate => 4-Methyl-2-oxopentanoate. Reaction R04426 then R01652.

## Further reactions
- (R)-2-Methylmalate => 2-Methylmaleate. (R)-2-Methylmalate <=> 2-Methylmaleate + H2O (R03896, EC 4.2.1.35). Catalysed by 3-isopropylmalate/(R)-2-methylmalate dehydratase large subunit: leuC; 3-isopropylmalate/(R)-2-methylmalate dehydratase small subunit: leuD.
- 2-Methylmaleate => D-erythro-3-Methylmalate. 2-Methylmaleate + H2O <=> D-erythro-3-Methylmalate (R03898, EC 4.2.1.35). Catalysed by 3-isopropylmalate/(R)-2-methylmalate dehydratase large subunit: leuC; 3-isopropylmalate/(R)-2-methylmalate dehydratase small subunit: leuD.

## Modules complete in this genome
- Valine/isoleucine biosynthesis, pyruvate => valine / 2-oxobutanoate => isoleucine (M00019)
- Isoleucine biosynthesis, threonine => 2-oxobutanoate => isoleucine (M00570)
- Leucine biosynthesis, 2-oxoisovalerate => 2-oxoisocaproate (M00432)
